Bile acid synthesis in an organism or community that the file does not name
Subsystem of recon2 (opencobra/cobratoolbox), a genome-scale metabolic model of an organism or community that the file does not name. It holds 125 reactions and 43 genes.

reaction | equation | compartment | EC | gene rule | PMID
Very-long-chain-fatty-acid-CoA ligase | ATP(4-) + coenzyme A(4-) + 3alpha,7alpha-dihydroxy-5beta-cholestan-26-oic acid → AMP(2-) + 3alpha,7alpha-dihydroxy-5beta-cholestan-26-oyl-CoA + diphosphate(3-) | endoplasmic reticulum | 6.2.1.7 | HGNC:10996 or HGNC:10999 | -
RE2635 | deoxycholate + ATP(4-) + coenzyme A(4-) ⇌ deoxycholoyl-CoA(4-) + AMP(2-) + diphosphate(3-) | endoplasmic reticulum | - | HGNC:10999 | -
alpha-methylacyl-CoA racemase (reductase) | 3alpha,7alpha-dihydroxy-5beta-cholestan-26-oyl-CoA + 0.5 dioxygen → 3alpha,7alpha-dihydroxy-5beta-cholest-24-enoyl-CoA + water | endoplasmic reticulum | - | HGNC:451 | -
Very-long-chain-fatty-acid-CoA ligase | ATP(4-) + coenzyme A(4-) + 3alpha,7alpha,12alpha-trihydroxy-5beta-cholestan-26-oic acid → AMP(2-) + (25R)-3alpha,7alpha,12alpha-trihydroxy-5beta-cholestan-26-oyl-CoA(4-) + diphosphate(3-) | endoplasmic reticulum | 6.2.1.7 | HGNC:10996 | -
alpha-methylacyl-CoA racemase | (25R)-3alpha,7alpha,12alpha-trihydroxy-5beta-cholestan-26-oyl-CoA(4-) → (25S)-3alpha,7alpha,12alpha-trihydroxy-5beta-cholestanoyl-CoA | endoplasmic reticulum | - | HGNC:451 | -
Xanthosine-5-phosphate:ammonia ligase (AMP-forming) Purine metabolism EC:6.3.4.1 | ATP(4-) + ammonium + 5'-xanthylate(2-) → AMP(2-) + GMP(2-) + 2 proton + diphosphate(3-) | cytosol | - | HGNC:4378 | -
RE2635 | deoxycholate + ATP(4-) + coenzyme A(4-) ⇌ deoxycholoyl-CoA(4-) + AMP(2-) + diphosphate(3-) | cytosol | - | - | -
RE1846 | deoxycholoyl-CoA(4-) + taurine ⇌ taurodeoxycholate + coenzyme A(4-) + proton | cytosol | - | HGNC:932 | -
Choloyl-CoA:glycine N-choloyltransferase Bile acid biosynthesis / Taurine and hypotaurine metabolism EC:2.3.1.65 | choloyl-CoA(4-) + glycine ⇌ coenzyme A(4-) + glycocholate | cytosol | 2.3.1.65 | HGNC:932 | -
Choloyl-CoA:glycine N-choloyltransferase Bile acid biosynthesis / Taurine and hypotaurine metabolism EC:2.3.1.65 | choloyl-CoA(4-) + taurine ⇌ coenzyme A(4-) + taurocholate | cytosol | 2.3.1.65 | HGNC:932 | -
Chenodeoxycholate:CoA ligase (AMP-forming) Bile acid biosynthesis EC:6.2.1.7 | chenodeoxycholate + ATP(4-) + coenzyme A(4-) → AMP(2-) + chenodeoxycholoyl-CoA + diphosphate(3-) | cytosol | 6.2.1.3, 6.2.1.7 | HGNC:10999 | -
RE2637 | lithocholate + ATP(4-) + taurine ⇌ taurolithocholate + AMP(2-) + proton + diphosphate(3-) | cytosol | - | HGNC:932 | -
RE2638 | lithocholate + ATP(4-) + glycine ⇌ glycolithocholate + AMP(2-) + proton + diphosphate(3-) | cytosol | - | HGNC:932 | -
glycine N-choloyltransferase EC:2.3.1.65 | chenodeoxycholoyl-CoA + glycine ⇌ coenzyme A(4-) + glycochenodeoxycholate | cytosol | - | HGNC:932 | -
RE1836 | coenzyme A(4-) + 3alpha,7alpha-dihydroxy-5beta-cholestan-26-oyl-CoA + dioxygen → chenodeoxycholoyl-CoA + water + propionyl-CoA(4-) | cytosol | - | - | -
RE1835 | chenodeoxycholoyl-CoA + water → chenodeoxycholate + coenzyme A(4-) + proton | cytosol | 3.1.2.27 | HGNC:33128 or HGNC:33159 or HGNC:932 | -
RE1845 | chenodeoxycholoyl-CoA + taurine ⇌ coenzyme A(4-) + taurochenodeoxycholate | cytosol | 2.3.1.65 | HGNC:932 | -
RE2649 | water + propionyl-CoA(4-) ⇌ coenzyme A(4-) + proton + propionate | cytosol | - | HGNC:33128 or HGNC:33159 or HGNC:932 | -
Cholate:CoA ligase (AMP-forming) Bile acid biosynthesis EC:6.2.1.7 | ATP(4-) + Cholate c + coenzyme A(4-) → AMP(2-) + choloyl-CoA(4-) + diphosphate(3-) | endoplasmic reticulum | - | HGNC:10999 | -
Chenodeoxycholate:CoA ligase (AMP-forming) Bile acid biosynthesis EC:6.2.1.7 | chenodeoxycholate + ATP(4-) + coenzyme A(4-) → AMP(2-) + chenodeoxycholoyl-CoA + diphosphate(3-) | endoplasmic reticulum | 6.2.1.3, 6.2.1.7 | HGNC:10999 | -
RE1834 | choloyl-CoA(4-) + water → Cholate c + coenzyme A(4-) + proton | cytosol | - | HGNC:15919 or HGNC:33128 or HGNC:33159 or HGNC:932 | -
RE2112 | Cholate c + water + NADP(3-) → deoxycholate + proton + NADPH(4-) + dioxygen | cytosol | - | - | -
aldo-keto reductase family 1, member D1 (delta 4-3-ketosteroid-5-beta-reductase) | proton + NADPH(4-) + 7alpha-hydroxycholest-4-en-3-one → NADP(3-) + 7alpha-hydroxy-5beta-cholestan-3-one | cytosol | 1.3.99.6 | HGNC:388 | -
5beta-Cholestane-3alpha,7alpha,12alpha-triol,NADPH:oxygen oxidoreductase (26-hydroxylating) Bile acid biosynthesis EC:1.14.13.15 | proton + NADPH(4-) + dioxygen + 5beta-cholestane-3alpha,7alpha,12alpha-triol ⇌ water + NADP(3-) + 5beta-cholestane-3alpha,7alpha,12alpha,26-tetrol | cytosol | - | - | -
3alpha,7alpha-Dihydroxy-5beta-cholestane:NADP+ oxidoreductase (B-specific); 3alpha,7alpha-Dihydroxy-5beta-cholestane:NADP+ oxidoreductase Bile acid biosynthesis EC:1.1.1.50 | NADP(3-) + 5beta-cholestane-3alpha,7alpha-diol ⇌ proton + NADPH(4-) + 7alpha-hydroxy-5beta-cholestan-3-one | cytosol | - | HGNC:387 | -
aldo-keto reductase family 1, member D1 (delta 4-3-ketosteroid-5-beta-reductase) | proton + NADPH(4-) + 7alpha,12alpha-dihydroxycholest-4-en-3-one → NADP(3-) + 7alpha,12alpha-dihydroxy-5beta-cholestan-3-one | cytosol | 1.3.99.6 | HGNC:388 | -
3alpha,7alpha,12alpha-Trihydroxy-5beta-cholestane:NADP+ oxidoreductase (B-specific); 3alpha,7alpha,12alpha-Trihydroxy-5beta-cholestane:NADP+ oxidoreductase Bile acid biosynthesis EC:1.1.1.50 | NADP(3-) + 5beta-cholestane-3alpha,7alpha,12alpha-triol ⇌ proton + NADPH(4-) + 7alpha,12alpha-dihydroxy-5beta-cholestan-3-one | cytosol | - | HGNC:387 | -
RE1803 | proton + NADPH(4-) + dioxygen + 26-hydroxycholesterol → water + NADP(3-) + 7alpha,26-dihydroxycholesterol | cytosol | 1.14.13.17 | - | -
RE1807 | water + NADP(3-) + 3alpha,7alpha-dihydroxy-5beta-cholestan-26-al ⇌ 3alpha,7alpha-dihydroxy-5beta-cholestan-26-oic acid + 2 proton + NADPH(4-) | cytosol | - | - | -
3alpha,7alpha-Dihydroxy-5beta-cholestan-26-al:NAD+ oxidoreductase Bile acid biosynthesis EC:1.2.1.3 | water + NAD(1-) + 3alpha,7alpha-dihydroxy-5beta-cholestan-26-al ⇌ 3alpha,7alpha-dihydroxy-5beta-cholestan-26-oic acid + 2 proton + NADH(2-) | cytosol | - | HGNC:403 or HGNC:407 or HGNC:412 or HGNC:877 | -
aldo-keto reductase family 1, member C4 (chlordecone reductase; 3-alpha hydroxysteroid dehydrogenase, type I; dihydrodiol dehydrogenase 4) | proton + NADH(2-) + 7alpha-hydroxy-5beta-cholestan-3-one → NAD(1-) + 5beta-cholestane-3alpha,7alpha-diol | cytosol | 1.1.1.50 | HGNC:387 | -
alcohol dehydrogenase Bile acid biosynthesis EC:1.1.1.1 | NAD(1-) + 5beta-cholestane-3alpha,7alpha,26-triol ⇌ proton + NADH(2-) + 3alpha,7alpha-dihydroxy-5beta-cholestan-26-al | cytosol | - | (HGNC:249 and HGNC:250 and HGNC:251) or HGNC:252 or HGNC:253 or HGNC:255 or HGNC:256 | -
aldo-keto reductase family 1, member C4 (chlordecone reductase; 3-alpha hydroxysteroid dehydrogenase, type I; dihydrodiol dehydrogenase 4) | proton + NADH(2-) + 7alpha,12alpha-dihydroxy-5beta-cholestan-3-one → NAD(1-) + 5beta-cholestane-3alpha,7alpha,12alpha-triol | cytosol | 1.1.1.50 | HGNC:387 | -
RE1796 | NAD(1-) + 20-hydroxycholesterol ⇌ proton + NADH(2-) + 7alpha-hydroxycholest-4-en-3-one | cytosol | 1.1.1.181 | - | -
5beta-Cholestane-3alpha,7alpha,12alpha,26-tetraol:NAD+ 26-oxidoreductase Bile acid biosynthesis EC:1.1.1.161 | 3alpha,7alpha-dihydroxy-5beta-cholest-24-enoyl-CoA + water + proton + NADH(2-) → coenzyme A(4-) + NAD(1-) + 3alpha,7alpha,12alpha-trihydroxy-5beta-cholestan-26-al | cytosol | - | - | -
RE1804 | 5beta-cholestane-3alpha,7alpha,27-triol + NAD(1-) ⇌ proton + NADH(2-) + 3alpha,7alpha-dihydroxy-5beta-cholestan-26-al | cytosol | - | - | -
RE2625 | NAD(1-) + 5beta-cholestane-3alpha,7alpha,12alpha,26-tetrol ⇌ proton + NADH(2-) + 3alpha,7alpha,12alpha-trihydroxy-5beta-cholestan-26-al | cytosol | - | - | -
RE3346 | 2 proton + NADH(2-) + 3alpha,7alpha,12alpha-trihydroxy-5beta-cholestan-26-oic acid ⇌ water + NAD(1-) + 3alpha,7alpha,12alpha-trihydroxy-5beta-cholestan-26-al | cytosol | - | HGNC:405 or HGNC:412 | -
RE2626 | water + NADP(3-) + 3alpha,7alpha,12alpha-trihydroxy-5beta-cholestan-26-al ⇌ 2 proton + NADPH(4-) + 3alpha,7alpha,12alpha-trihydroxy-5beta-cholestan-26-oic acid | cytosol | - | - | -
RE1806 | proton + NADPH(4-) + dioxygen + 5beta-cholestane-3alpha,7alpha,12alpha-triol → 5beta-cholestane-3alpha,7alpha,12alpha,25-tetrol + water + NADP(3-) | cytosol | - | - | -
RE1809 | 5beta-cholestane-3alpha,7alpha,12alpha,25-tetrol + proton + NADPH(4-) + dioxygen → 5beta-cholestane-3alpha,7alpha,12alpha,23,25-pentol + water + NADP(3-) | cytosol | - | - | -
RE1827 | NADP(3-) + 26-hydroxycholesterol ⇌ 3beta-hydroxy-5-cholestenal + proton + NADPH(4-) | cytosol | - | - | -
RE1830 | 3beta-hydroxy-5-cholestenal + water + NADP(3-) ⇌ 3beta-hydroxy-5-cholestene-27-oate + 2 proton + NADPH(4-) | cytosol | - | - | -
RE1828 | 3beta-hydroxy-5-cholestene-27-oate + proton + NADPH(4-) + dioxygen → 3beta,7alpha-dihydroxy-5-cholestenoate + water + NADP(3-) | cytosol | - | - | -
RE1829 | 3beta,7alpha-dihydroxy-5-cholestenoate + NADP(3-) ⇌ 7alpha-hydroxy-3-oxo-4-cholestenoic acid anion + proton + NADPH(4-) | cytosol | - | - | -
RE1811 | 5beta-cholestane-3alpha,7alpha,12alpha,25-tetrol + proton + NADPH(4-) + dioxygen → 5beta-cholestane-3alpha,7alpha,12alpha,24R,25-pentol + water + NADP(3-) | cytosol | - | - | -
RE2633 | 5beta-cholestane-3alpha,7alpha,12alpha,24S,25-pentol + NADP(3-) ⇌ 3alpha,7alpha,12alpha,25-tetrahydroxy-5beta-cholestane-24-one + proton + NADPH(4-) | cytosol | - | - | -
RE1812 | 5beta-cholestane-3alpha,7alpha,12alpha,25-tetrol + proton + NADPH(4-) + dioxygen → 5beta-cholestane-3alpha,7alpha,12alpha,25,27-pentol + water + NADP(3-) | cytosol | - | - | -
RE1826 | proton + NADPH(4-) + dioxygen + 5beta-cholestane-3alpha,7alpha-diol → 5beta-cholestane-3alpha,7alpha,27-triol + water + NADP(3-) | cytosol | - | - | -
RE2632 | proton + 2 NADPH(4-) + 2 dioxygen + 7alpha,26-dihydroxycholesterol → 3beta,7alpha-dihydroxy-5-cholestenoate + 3 water + 2 NADP(3-) | cytosol | - | - | -
RE2636 | lithocholate + proton + NADPH(4-) + dioxygen → deoxycholate + water + NADP(3-) | cytosol | - | - | -
RE3251 | proton + NADPH(4-) + dioxygen + 5beta-cholestane-3alpha,7alpha,12alpha,26-tetrol → 5beta-cholestane-3alpha,7alpha,12alpha,27,27-pentaol + water + NADP(3-) | cytosol | - | - | -
RE3252 | 5beta-cholestane-3alpha,7alpha,12alpha,27,27-pentaol ⇌ water + 3alpha,7alpha,12alpha-trihydroxy-5beta-cholestan-26-al | cytosol | - | - | -
RE1834 | choloyl-CoA(4-) + water ⇌ Cholate c + coenzyme A(4-) + proton | mitochondrion | - | HGNC:18431 or HGNC:24157 | -
RE1835 | chenodeoxycholoyl-CoA + water ⇌ chenodeoxycholate + coenzyme A(4-) + proton | mitochondrion | 3.1.2.27 | HGNC:18431 or HGNC:24157 | -
RE1836 | coenzyme A(4-) + 3alpha,7alpha-dihydroxy-5beta-cholestan-26-oyl-CoA + dioxygen → chenodeoxycholoyl-CoA + water + propionyl-CoA(4-) | mitochondrion | - | HGNC:10606 | -
RE2649 | water + propionyl-CoA(4-) → coenzyme A(4-) + proton + propionate | mitochondrion | - | HGNC:18431 or HGNC:24157 | -
RE1846 | deoxycholoyl-CoA(4-) + taurine ⇌ taurodeoxycholate + coenzyme A(4-) + proton | peroxisome | - | HGNC:932 | -
peroxisomal thiolase 2 | coenzyme A(4-) + 3alpha,7alpha-dihydroxy-24-oxo-5beta-cholestan-26-oyl-CoA → chenodeoxycholoyl-CoA + propionyl-CoA(4-) | peroxisome | - | HGNC:10606 | -
bile acid Coenzyme A: amino acid N-acyltransferase | chenodeoxycholoyl-CoA + glycine → coenzyme A(4-) + glycochenodeoxycholate | peroxisome | 2.3.1.65 | HGNC:932 | -
peroxisomal thiolase 2 | 3alpha,7alpha,12alpha-trihydroxy-24-oxo-5beta-cholestan-26-oyl-CoA(4-) + coenzyme A(4-) → choloyl-CoA(4-) + propionyl-CoA(4-) | peroxisome | 2.3.1.176 | HGNC:10606 | -
bile acid Coenzyme A: amino acid N-acyltransferase | choloyl-CoA(4-) + glycine → coenzyme A(4-) + glycocholate | peroxisome | 2.3.1.65 | HGNC:932 | -
Very-long-chain-fatty-acid-CoA ligase | ATP(4-) + coenzyme A(4-) + 3alpha,7alpha-dihydroxy-5beta-cholestan-26-oic acid → AMP(2-) + 3alpha,7alpha-dihydroxy-5beta-cholestan-26-oyl-CoA + diphosphate(3-) | peroxisome | 6.2.1.7 | HGNC:10996 or HGNC:10999 | -
RE2637 | lithocholate + ATP(4-) + taurine ⇌ taurolithocholate + AMP(2-) + proton + diphosphate(3-) | peroxisome | - | HGNC:932 | -
RE2638 | lithocholate + ATP(4-) + glycine ⇌ glycolithocholate + AMP(2-) + proton + diphosphate(3-) | peroxisome | - | HGNC:932 | -
alpha-methylacyl-CoA racemase (reductase) | 3alpha,7alpha-dihydroxy-5beta-cholestan-26-oyl-CoA + 0.5 dioxygen → 3alpha,7alpha-dihydroxy-5beta-cholest-24-enoyl-CoA + water | peroxisome | - | HGNC:451 | -
acyl-Coenzyme A oxidase 2, branched chain | 3alpha,7alpha-dihydroxy-5beta-cholest-24-enoyl-CoA + FADH2(2-) + 0.5 dioxygen → FAD + 3alpha,7alpha,24-trihydroxy-5beta-cholestan-26-oyl-CoA | peroxisome | - | HGNC:120 | -
hydroxysteroid (17-beta) dehydrogenase 4 | 3alpha,7alpha-dihydroxy-5beta-cholest-24-enoyl-CoA + water + NADP(3-) → proton + NADPH(4-) + 3alpha,7alpha-dihydroxy-24-oxo-5beta-cholestan-26-oyl-CoA | peroxisome | - | HGNC:5213 | -
hydroxysteroid (17-beta) dehydrogenase 4 | 3alpha,7alpha,12alpha-trihydroxy-5beta-cholest-24-en-26-oyl-CoA + proton + NADPH(4-) + dioxygen → 3alpha,7alpha,12alpha-trihydroxy-24-oxo-5beta-cholestan-26-oyl-CoA(4-) + water + NADP(3-) | peroxisome | - | HGNC:5213 | -
Very-long-chain-fatty-acid-CoA ligase | ATP(4-) + coenzyme A(4-) + 3alpha,7alpha,12alpha-trihydroxy-5beta-cholestan-26-oic acid → AMP(2-) + (25R)-3alpha,7alpha,12alpha-trihydroxy-5beta-cholestan-26-oyl-CoA(4-) + diphosphate(3-) | peroxisome | 6.2.1.7 | HGNC:10996 | -
alpha-methylacyl-CoA racemase | (25R)-3alpha,7alpha,12alpha-trihydroxy-5beta-cholestan-26-oyl-CoA(4-) → (25S)-3alpha,7alpha,12alpha-trihydroxy-5beta-cholestanoyl-CoA | peroxisome | - | HGNC:451 | -
acyl-Coenzyme A oxidase 2, branched chain | (25S)-3alpha,7alpha,12alpha-trihydroxy-5beta-cholestanoyl-CoA + FADH2(2-) + dioxygen → 3alpha,7alpha,12alpha-trihydroxy-5beta-cholest-24-en-26-oyl-CoA + FAD + 2 water | peroxisome | - | HGNC:120 | -
(24R,25R)-3alpha,7alpha,12alpha,24-tetrahydroxy-5beta-cholestanoyl- CoA hydro-lyase Bile acid biosynthesis EC:4.2.1.107 | 3alpha,7alpha,12alpha-trihydroxy-5beta-cholest-24-en-26-oyl-CoA + water → 3alpha,7alpha,12alpha,24-tetrahydroxy-5beta-cholestan-26-oyl-CoA | peroxisome | - | HGNC:5213 | -
hydroxysteroid (17-beta) dehydrogenase 4  Bile acid biosynthesis EC:1.1.1.35 | 3alpha,7alpha,12alpha,24-tetrahydroxy-5beta-cholestan-26-oyl-CoA + NAD(1-) → 3alpha,7alpha,12alpha-trihydroxy-24-oxo-5beta-cholestan-26-oyl-CoA(4-) + proton + NADH(2-) | peroxisome | - | HGNC:5213 | -
Propanoyl-CoA:acetyl-CoA C-acyltransferase Bile acid biosynthesis EC:2.3.1.16 | chenodeoxycholoyl-CoA + 2 proton + 2 NADH(2-) + propionyl-CoA(4-) → coenzyme A(4-) + 3alpha,7alpha-dihydroxy-5beta-cholestan-26-oyl-CoA + water + 2 NAD(1-) | peroxisome | - | HGNC:82 | -
RE1834 | choloyl-CoA(4-) + water ⇌ Cholate c + coenzyme A(4-) + proton | peroxisome | - | HGNC:15919 or HGNC:19748 or HGNC:932 | -
RE1835 | chenodeoxycholoyl-CoA + water ⇌ chenodeoxycholate + coenzyme A(4-) + proton | peroxisome | 3.1.2.27 | HGNC:15919 or HGNC:19748 or HGNC:932 | -
RE1845 | chenodeoxycholoyl-CoA + taurine ⇌ coenzyme A(4-) + taurochenodeoxycholate | peroxisome | 2.3.1.65 | - | -
RE2649 | water + propionyl-CoA(4-) ⇌ coenzyme A(4-) + proton + propionate | peroxisome | - | HGNC:15919 or HGNC:19748 or HGNC:932 | -
acyl-Coenzyme A dehydrogenase family, member 9  Bile acid biosynthesis EC:1.3.3.6 | (25R)-3alpha,7alpha,12alpha-trihydroxy-5beta-cholestan-26-oyl-CoA(4-) + dioxygen → 3alpha,7alpha,12alpha-trihydroxy-5beta-cholest-24-en-26-oyl-CoA + hydrogen peroxide | peroxisome | - | HGNC:121 or HGNC:119 | -
bile acid Coenzyme A: amino acid N-acyltransferase | choloyl-CoA(4-) + taurine → coenzyme A(4-) + taurocholate | peroxisome | 2.3.1.65 | HGNC:932 | -
cholesterol 25-hydroxylase | cholesterol + proton + NADPH(4-) + dioxygen → water + NADP(3-) + 25-hydroxycholesterol | endoplasmic reticulum | - | HGNC:1907 | -
hydroxy-delta-5-steroid dehydrogenase, 3 beta- and steroid delta-isomerase 7 | NADP(3-) + 20-hydroxycholesterol → proton + NADPH(4-) + 7alpha-hydroxycholest-4-en-3-one | endoplasmic reticulum | 1.1.1.181 | HGNC:18324 | -
oxysterol 7-alpha-hydroxylase | proton + NADPH(4-) + dioxygen + (24S)-24-hydroxycholesterol → water + NADP(3-) + (24S)-7alpha,24-dihydroxycholesterol | endoplasmic reticulum | 1.14.13.99 | HGNC:2615 and HGNC:9208 | -
Cholest-5-ene-3beta,7alpha-diol:NAD+ 3-oxidoreductase Bile acid biosynthesis EC:1.1.1.181 | NADP(3-) + 25-hydroxycholesterol ⇌ proton + NADPH(4-) + 7alpha-hydroxycholest-4-en-3-one | endoplasmic reticulum | - | HGNC:18324 | -
cytochrome P450, family 46, subfamily A, polypeptide 1 | cholesterol + proton + NADPH(4-) + dioxygen → water + NADP(3-) + (24S)-24-hydroxycholesterol | endoplasmic reticulum | 1.14.13.98 | HGNC:2615 and HGNC:9208 | -
RE2112 | Cholate c + water + NADP(3-) → deoxycholate + proton + NADPH(4-) + dioxygen | endoplasmic reticulum | - | HGNC:2651 | -
cytochrome P450, family 7, subfamily A, polypeptide 1 | cholesterol + proton + NADPH(4-) + dioxygen → water + NADP(3-) + 20-hydroxycholesterol | endoplasmic reticulum | 1.14.13.17 | HGNC:2651 | -
RE1796 | NAD(1-) + 20-hydroxycholesterol ⇌ proton + NADH(2-) + 7alpha-hydroxycholest-4-en-3-one | endoplasmic reticulum | - | HGNC:18324 | -
sterol 12-alpha-hydroxylase (nadh) | proton + NADH(2-) + dioxygen + 7alpha-hydroxycholest-4-en-3-one → water + NAD(1-) + 7alpha,12alpha-dihydroxycholest-4-en-3-one | endoplasmic reticulum | - | HGNC:2653 | -
RE2814 | NAD(1-) + 26-hydroxycholesterol ⇌ proton + NADH(2-) + 7alpha-hydroxycholest-4-en-3-one | endoplasmic reticulum | - | - | -
RE3346 | 2 proton + NADH(2-) + 3alpha,7alpha,12alpha-trihydroxy-5beta-cholestan-26-oic acid ⇌ 3alpha,7alpha,12alpha-trihydroxy-5beta-cholestan-26-al + water + NAD(1-) | endoplasmic reticulum | - | HGNC:403 or HGNC:405 | -
sterol 12-alpha-hydroxylase | proton + NADPH(4-) + dioxygen + 7alpha-hydroxycholest-4-en-3-one → water + NADP(3-) + 7alpha,12alpha-dihydroxycholest-4-en-3-one | endoplasmic reticulum | 1.14.13.95 | HGNC:2653 | -
RE2633 | 5beta-cholestane-3alpha,7alpha,12alpha,24S,25-pentol + NADP(3-) ⇌ 3alpha,7alpha,12alpha,25-tetrahydroxy-5beta-cholestane-24-one + proton + NADPH(4-) | endoplasmic reticulum | - | HGNC:2640 and HGNC:9208 | -
oxysterol 7alpha-hydroxylase | proton + NADPH(4-) + dioxygen + 25-hydroxycholesterol → water + NADP(3-) + 7alpha,25-dihydroxycholesterol | endoplasmic reticulum | 1.14.13.100 | HGNC:2596 and HGNC:9208 | -
oxysterol 7alpha-hydroxylase | proton + NADPH(4-) + dioxygen + 26-hydroxycholesterol → water + NADP(3-) + 7alpha,26-dihydroxycholesterol | endoplasmic reticulum | 1.14.13.17 | HGNC:2596 and HGNC:9208 | -
RE1806 | proton + NADPH(4-) + dioxygen + 5beta-cholestane-3alpha,7alpha,12alpha-triol → 5beta-cholestane-3alpha,7alpha,12alpha,25-tetrol + water + NADP(3-) | endoplasmic reticulum | - | HGNC:2640 and HGNC:9208 | -
RE1808 | 5beta-cholestane-3alpha,7alpha,12alpha,25-tetrol + proton + NADPH(4-) + dioxygen → 5beta-cholestane-3alpha,7alpha,12alpha,24S,25-pentol + water + NADP(3-) | endoplasmic reticulum | - | - | -
RE1809 | 5beta-cholestane-3alpha,7alpha,12alpha,25-tetrol + proton + NADPH(4-) + dioxygen → 5beta-cholestane-3alpha,7alpha,12alpha,23,25-pentol + water + NADP(3-) | endoplasmic reticulum | - | HGNC:2640 and HGNC:9208 | -
RE1811 | 5beta-cholestane-3alpha,7alpha,12alpha,25-tetrol + proton + NADPH(4-) + dioxygen → 5beta-cholestane-3alpha,7alpha,12alpha,24R,25-pentol + water + NADP(3-) | endoplasmic reticulum | - | HGNC:2640 and HGNC:9208 | -
RE1812 | 5beta-cholestane-3alpha,7alpha,12alpha,25-tetrol + proton + NADPH(4-) + dioxygen → 5beta-cholestane-3alpha,7alpha,12alpha,25,27-pentol + water + NADP(3-) | endoplasmic reticulum | - | HGNC:2640 and HGNC:9208 | -
RE2636 | lithocholate + proton + NADPH(4-) + dioxygen → deoxycholate + water + NADP(3-) | endoplasmic reticulum | - | HGNC:2653 and HGNC:9208 | -
Active transport | ATP(4-) [endoplasmic reticulum] + water [endoplasmic reticulum] + 7alpha,12alpha-dihydroxycholest-4-en-3-one [endoplasmic reticulum] → ADP(3-) [endoplasmic reticulum] + proton [endoplasmic reticulum] + hydrogenphosphate [endoplasmic reticulum] + 7alpha,12alpha-dihydroxycholest-4-en-3-one [cytosol] | several | - | - | -
5-beta-cholestane-3-alpha,7-alpha,12-alpha-triol 27-hydroxylase | proton + NADPH(4-) + dioxygen + 5beta-cholestane-3alpha,7alpha,12alpha-triol → water + NADP(3-) + 5beta-cholestane-3alpha,7alpha,12alpha,26-tetrol | mitochondrion | 1.14.13.15 | HGNC:2605 | -
5-beta-cholestane-3-alpha,7-alpha,12-alpha-triol 27-hydroxylase | NADP(3-) + 5beta-cholestane-3alpha,7alpha,12alpha,26-tetrol → proton + NADPH(4-) + 3alpha,7alpha,12alpha-trihydroxy-5beta-cholestan-26-al | mitochondrion | - | HGNC:2605 | -
5-beta-cholestane-3-alpha,7-alpha,12-alpha-triol 27-hydroxylase | NADPH(4-) + dioxygen + 3alpha,7alpha,12alpha-trihydroxy-5beta-cholestan-26-al → water + NADP(3-) + 3alpha,7alpha,12alpha-trihydroxy-5beta-cholestan-26-oic acid | mitochondrion | 1.14.13.15 | HGNC:2605 | -
RE1807 | water + NADP(3-) + 3alpha,7alpha-dihydroxy-5beta-cholestan-26-al ⇌ 3alpha,7alpha-dihydroxy-5beta-cholestan-26-oic acid + 2 proton + NADPH(4-) | mitochondrion | - | HGNC:2605 | -
5-beta-cytochrome P450, family 27, subfamily A, polypeptide 1 | proton + NADPH(4-) + dioxygen + 5beta-cholestane-3alpha,7alpha-diol → water + NADP(3-) + 5beta-cholestane-3alpha,7alpha,26-triol | mitochondrion | 1.14.13.15 | HGNC:2605 | -
RE1827 | NADP(3-) + 26-hydroxycholesterol ⇌ 3beta-hydroxy-5-cholestenal + proton + NADPH(4-) | mitochondrion | - | HGNC:2605 | -
RE1830 | 3beta-hydroxy-5-cholestenal + water + NADP(3-) ⇌ 3beta-hydroxy-5-cholestene-27-oate + 2 proton + NADPH(4-) | mitochondrion | - | HGNC:2605 | -
RE1828 | 3beta-hydroxy-5-cholestene-27-oate + proton + NADPH(4-) + dioxygen → 3beta,7alpha-dihydroxy-5-cholestenoate + water + NADP(3-) | mitochondrion | - | HGNC:2605 | -
RE1829 | 3beta,7alpha-dihydroxy-5-cholestenoate + NADP(3-) ⇌ 7alpha-hydroxy-3-oxo-4-cholestenoic acid anion + proton + NADPH(4-) | mitochondrion | - | HGNC:2605 | -
5-beta-cytochrome P450, family 27, subfamily A, polypeptide 1 | proton + NADPH(4-) + dioxygen + 5beta-cholestane-3alpha,7alpha,26-triol → 2 water + NADP(3-) + 3alpha,7alpha-dihydroxy-5beta-cholestan-26-al | mitochondrion | - | HGNC:2605 | -
RE2626 | water + NADP(3-) + 3alpha,7alpha,12alpha-trihydroxy-5beta-cholestan-26-al ⇌ 2 proton + NADPH(4-) + 3alpha,7alpha,12alpha-trihydroxy-5beta-cholestan-26-oic acid | mitochondrion | - | HGNC:2605 | -
Cytochrome P450 27 | NADPH(4-) + dioxygen + 3alpha,7alpha-dihydroxy-5beta-cholestan-26-al → 3alpha,7alpha-dihydroxy-5beta-cholestan-26-oic acid + water + NADP(3-) | mitochondrion | 1.14.13.15 | HGNC:2605 | -
Cytochrome P450 27 | cholesterol + proton + NADPH(4-) + dioxygen → water + NADP(3-) + 26-hydroxycholesterol | mitochondrion | 1.14.13.15 | HGNC:2605 | -
RE2814 | NAD(1-) + 26-hydroxycholesterol ⇌ proton + NADH(2-) + 7alpha-hydroxycholest-4-en-3-one | mitochondrion | - | - | -
RE1796 | 20-hydroxycholesterol + NAD(1-) ⇌ proton + NADH(2-) + 7alpha-hydroxycholest-4-en-3-one | mitochondrion | - | HGNC:5217 or HGNC:5218 | -
RE1804 | NAD(1-) + 5beta-cholestane-3alpha,7alpha,26-triol ⇌ proton + NADH(2-) + 3alpha,7alpha-dihydroxy-5beta-cholestan-26-al | mitochondrion | - | HGNC:2605 | -
RE2625 | NAD(1-) + 5beta-cholestane-3alpha,7alpha,12alpha,26-tetrol ⇌ proton + NADH(2-) + 3alpha,7alpha,12alpha-trihydroxy-5beta-cholestan-26-al | mitochondrion | - | HGNC:2605 | -
RE3346 | 2 proton + NADH(2-) + 3alpha,7alpha,12alpha-trihydroxy-5beta-cholestan-26-oic acid → water + NAD(1-) + 3alpha,7alpha,12alpha-trihydroxy-5beta-cholestan-26-al | mitochondrion | - | HGNC:404 or HGNC:407 or HGNC:877 | -
RE1810 | 2 proton + 2 NADPH(4-) + 7alpha-hydroxycholest-4-en-3-one → 2 NADP(3-) + 5beta-cholestane-3alpha,7alpha-diol | mitochondrion | - | - | -
RE1826 | proton + NADPH(4-) + dioxygen + 5beta-cholestane-3alpha,7alpha-diol → 5beta-cholestane-3alpha,7alpha,27-triol + water + NADP(3-) | mitochondrion | - | HGNC:2605 | -
RE2632 | 7alpha,26-dihydroxycholesterol + proton + 2 NADPH(4-) + 2 dioxygen → 3beta,7alpha-dihydroxy-5-cholestenoate + 3 water + 2 NADP(3-) | mitochondrion | - | HGNC:2605 | -
RE3251 | proton + NADPH(4-) + dioxygen + 5beta-cholestane-3alpha,7alpha,12alpha,26-tetrol → 5beta-cholestane-3alpha,7alpha,12alpha,27,27-pentaol + water + NADP(3-) | mitochondrion | - | HGNC:2605 | -

Genes: HGNC:120, HGNC:387, HGNC:388, HGNC:451, HGNC:932, HGNC:1907, HGNC:5213, HGNC:18324, HGNC:2605, HGNC:2615, HGNC:9208, HGNC:2651, HGNC:2596, HGNC:2653, HGNC:10606, HGNC:10996, HGNC:10999, HGNC:4378, HGNC:403, HGNC:407, HGNC:412, HGNC:877, HGNC:82, HGNC:121, HGNC:119, HGNC:249, HGNC:250, HGNC:251, HGNC:252, HGNC:253, HGNC:255, HGNC:256, HGNC:5217, HGNC:5218, HGNC:2640, HGNC:15919, HGNC:33128, HGNC:33159, HGNC:18431, HGNC:24157, HGNC:19748, HGNC:405, HGNC:404